# ABC transporters - Prochlorococcus marinus NATL2A
KEGG pathway pmn02010
Organism: Prochlorococcus marinus NATL2A (Prokaryotes > Bacteria > Cyanobacteriota > Prochlorococcus)
The steps and any description are KEGG's general ones. This genome's genes are matched to them by orthology.
Class: Environmental Information Processing > Membrane transport

[Interactions and regulation (reference wiring, genes placed by orthology)]
  Orthophosphate is linked to the complex of PMN2A_0309 [pstB] + PMN2A_0310 [pstA] + PMN2A_0311 [pstC] + PMN2A_0441 [pstS] (relation type not given).
  Orthophosphoric monoester is linked to the complex of PMN2A_0104 [phnC] + PMN2A_0103 [phnE] + PMN2A_0105 [phnD] (relation type not given).
  Lipopolysaccharide is linked to the complex of PMN2A_1219 [wzt] + PMN2A_1218 [wzm] (relation type not given).
  Fe3+ is linked to the complex of PMN2A_0211 [afuC] + PMN2A_1822 [afuB] + PMN2A_0774 [afuA] (relation type not given).
  L-Amino acid is linked to the complex of PMN2A_0611 [aapP] + PMN2A_0612 [aapM] + PMN2A_0613 [aapQ] + PMN2A_0614 [aapJ] (relation type not given).
  Lipopolysaccharide is linked to the complex of PMN2A_0169 [lptB] + PMN2A_0170 [lptG] (relation type not given).
  Urea is linked to the complex of PMN2A_1044 [urtE] + PMN2A_1045 [urtD] + PMN2A_1046 [urtC] + PMN2A_1047 [urtB] + PMN2A_1048 [urtA] (relation type not given).
  Phospholipid is linked to the complex of PMN2A_1656 [mlaF] + PMN2A_0895 [mlaE] + PMN2A_1655 [mlaD] (relation type not given).
  Manganese is linked to the complex of PMN2A_0038 [mntA] + PMN2A_0039 [mntB] + PMN2A_0037 [mntC] (relation type not given).
  Biotin is linked to PMN2A_0147 [bioY] (relation type not given).
  Biotin is linked to the complex of PMN2A_1727 [ecfT] + PMN2A_1493 [ecfA1] + PMN2A_0147 [bioY] + PMN2A_0098 [ecfA2] (relation type not given).

[Genes]
  PMN2A_0774: ABC-type Fe3+ transport system periplasmic component [K02012]
  PMN2A_1822: ABC-type Fe3+ transport system permease component [K02011]
  PMN2A_0211: ATPase [K02010; EC 7.2.2.7]
  PMN2A_1655: ABC-type transport system involved in resistance to organic solvents periplasmic component [K02067]
  PMN2A_0895: Protein of unknown function DUF140 [K02066]
  PMN2A_1656: ATPase [K02065]
  PMN2A_0441: phosphate ABC transporter substrate-binding protein, PhoT family [K02040]
  PMN2A_0311: phosphate ABC transporter membrane protein 1, PhoT family [K02037]
  PMN2A_0310: phosphate ABC transporter membrane protein 2, PhoT family [K02038]
  PMN2A_0309: phosphate ABC transporter ATP-binding protein, PhoT family [K02036; EC 7.3.2.1]
  PMN2A_0105: Phosphonate-binding periplasmic protein [K02044]
  PMN2A_0103: ABC-type phosphate/phosphonate transport system permease component [K02042]
  PMN2A_0104: ATPase [K02041; EC 7.3.2.2]
  PMN2A_0614: amino acid ABC transporter substrate-binding protein, PAAT family [K09969]
  PMN2A_0613: amino acid ABC transporter membrane protein 1, PAAT family [K09970]
  PMN2A_0612: amino acid ABC transporter membrane protein 2, PAAT family [K09971]
  PMN2A_0611: amino acid ABC transporter ATP-binding protein, PAAT family [K09972; EC 7.4.2.1]
  PMN2A_1048: urea-binding protein [K11959]
  PMN2A_1047: urea ABC transporter membrane protein [K11960]
  PMN2A_1046: urea ABC transporter membrane protein [K11961]
  PMN2A_1045: urea ABC transporter ATP-binding protein [K11962]
  PMN2A_1044: urea ABC transporter ATP-binding protein [K11963]
  PMN2A_0037: ABC transporter, substrate binding protein, possibly Mn [K11601]
  PMN2A_0039: ABC-type Mn2+/Zn2+ transport system permease components [K11602]
  PMN2A_0038: ATPase [K11603; EC 7.2.2.5]
  PMN2A_0147: uncharacterized BioY family conserved membrane protein [K03523]
  PMN2A_1727: possible cobalt transport protein [K16785]
  PMN2A_1493: ATPase [K16786; EC 7.-.-.-]
  PMN2A_0098: ATPase [K16787; EC 7.-.-.-]
  PMN2A_1218: putative ABC-type polysaccharide/polyol phosphate export systems permease component [K09690]
  PMN2A_1219: putative ABC-type polysaccharide/polyol phosphate transport system ATPase component [K09691; EC 7.5.2.14]
  PMN2A_0170: unclassified ABC-type transport system permease [K11720]
  PMN2A_0169: ATPase [K06861; EC 7.5.2.5]
  PMN2A_0256: ATPase [K18889]
  PMN2A_1891: ATPase [K18890]
  PMN2A_1224: ATPase [K11004]
  PMN2A_1428: ATPase [K02471]
